Lysine metabolism in Bacteroides fluxus YIT 12057
Subsystem of AGORA 1.03 Bacteroides fluxus YIT 12057, a genome-scale metabolic model of Bacteroides fluxus YIT 12057. It holds 7 reactions and 3 genes.

1. L,L-diaminopimelate aminotransferase (26DAPLLAT)
   LL-2,6-Diaminoheptanedioate + 2-Oxoglutarate <=> L-glutamate(1-) + H2O + H+ + 2,3,4,5-Tetrahydrodipicolinate  (cytosol)

2. Dihydrodipicolinate reductase (NADPH), reversible (DHDPRyr)
   2,3-Dihydrodipicolinate + H+ + NADPH <=> NADP+ + 2,3,4,5-Tetrahydrodipicolinate  (cytosol)

3. Lysine biosynthesis AAA pathway 2/AcetylCoA to Lysine (ACCOALYS2)
   N2-Acetyl-L-aminoadipyl-delta-phosphate + NADPH => N2-Acetyl-L-aminoadipate semialdehyde + NADP+ + phosphate  (cytosol)
   Genes: g.3281.peg.2052

4. diaminopimelate epimerase (DAPE), EC 5.1.1.7
   LL-2,6-Diaminoheptanedioate <=> meso-2,6-Diaminoheptanedioate  (cytosol)

5. diaminopimelate decarboxylase (DAPDC), EC 4.1.1.20
   meso-2,6-Diaminoheptanedioate + H+ => CO2 + L-lysinium(1+)  (cytosol)
   Genes: g.3281.peg.3026

6. Lysine 2,3-aminomutase (EC 5.4.3.2) (LYSAM)
   L-lysinium(1+) <=> (3S)-3,6-Diaminohexanoate  (cytosol)
   Genes: g.3281.peg.285

7. L-2-Amino-6-oxopimelate conversion to 2,3,4,5-Tetrahydrodipicolinate (spontaneous) (L2A6ODs)
   L-2-Amino-6-oxopimelate => H2O + H+ + 2,3,4,5-Tetrahydrodipicolinate  (cytosol)
   Genes: unknown gene